947_or_mb1_mdr_rdr_dp_mb2_lib_bz_fix (JorgeAEP/JorgeEspejel_MasterThesis): Pentose phosphate pathway
Organism: an organism or community that the file does not name
12 reactions and 12 genes.
The model file names no subsystems; reactions are grouped by the subsystem or pathway that their identifiers have in BiGG, VMH, KEGG or MetaCyc, so a group may be only a fragment of its pathway.

1. Sedoheptulose 1,7-bisphosphate D-glyceraldehyde-3-phosphate-lyase (FBA3), EC 4.1.2.13
   Sedoheptulose 1,7-bisphosphate ⇌ Dihydroxyacetone phosphate + D-Erythrose 4-phosphate  (cytosol)
   Genes: BCAAOG_02918
   Rhea 30167, 30168; KEGG R01829; MetaNetX MNXR99461

2. Transaldolase (TALA), EC 2.2.1.2
   Glyceraldehyde 3-phosphate + Sedoheptulose 7-phosphate ⇌ D-Erythrose 4-phosphate + D-Fructose 6-phosphate  (cytosol)
   Genes: BCAAOG_03274
   Rhea 17053, 17054; KEGG R01827; MetaNetX MNXR104715

3. Transketolase (TKT2), EC 2.2.1.1
   D-Erythrose 4-phosphate + D-Xylulose 5-phosphate ⇌ D-Fructose 6-phosphate + Glyceraldehyde 3-phosphate  (cytosol)
   Genes: BCAAOG_02914
   Rhea 27626, 27627; KEGG R01830; MetaNetX MNXR104869

4. Transketolase (TKT1), EC 2.2.1.1
   Alpha-D-Ribose 5-phosphate + D-Xylulose 5-phosphate ⇌ Glyceraldehyde 3-phosphate + Sedoheptulose 7-phosphate  (cytosol)
   Genes: BCAAOG_02914
   MetaNetX MNXR104868

5. Glucose 6-phosphate dehydrogenase (G6PDH2r), EC 1.1.1.363, 1.1.1.49
   D-Glucose 6-phosphate + Nicotinamide adenine dinucleotide phosphate ⇌ 6-phospho-D-glucono-1,5-lactone + H+ + Nicotinamide adenine dinucleotide phosphate - reduced  (cytosol)
   Genes: BCAAOG_03327
   Rhea 15841, 15842; KEGG R00835; MetaNetX MNXR99907

6. 6-phosphogluconolactonase (PGL), EC 3.1.1.31
   6-phospho-D-glucono-1,5-lactone + H2O → 6-Phospho-D-gluconate + H+  (cytosol)
   Genes: BCAAOG_03054 or BCAAOG_03326
   Rhea 12556, 12557; KEGG R02035; MetaNetX MNXR102539

7. 6-phosphogluconate dehydratase (EDD), EC 4.2.1.12
   6-Phospho-D-gluconate → 2-Dehydro-3-deoxy-D-gluconate 6-phosphate + H2O  (cytosol)
   Genes: BCAAOG_03325
   Rhea 17277, 17278; KEGG R02036; MetaNetX MNXR97898

8. 2-dehydro-3-deoxy-phosphogluconate aldolase (EDA), EC 4.1.2.14, 4.1.2.55
   2-Dehydro-3-deoxy-D-gluconate 6-phosphate → Glyceraldehyde 3-phosphate + Pyruvate  (cytosol)
   Genes: BCAAOG_03323
   Rhea 17089, 17090; KEGG R05605; MetaNetX MNXR97897

9. Glucose 6 phosphate isomerase (G6PI), EC 5.1.3.15, 5.3.1.9
   D-Glucose 6-phosphate ⇌ Beta D glucose 6 phosphate  (cytosol)
   Genes: BCAAOG_01961
   MetaNetX MNXR99909

10. Beta-D-Glucose-6-phosphate NADP+ 1-oxoreductase (G6PBDH), EC 1.1.1.363, 1.1.1.49
   Beta D glucose 6 phosphate + Nicotinamide adenine dinucleotide phosphate → 6-phospho-D-glucono-1,5-lactone + H+ + Nicotinamide adenine dinucleotide phosphate - reduced  (cytosol)
   Genes: BCAAOG_03327
   KEGG R02736; MetaNetX MNXR99903

11. Ribose-5-phosphate isomerase (RPI), EC 5.3.1.6
   Alpha-D-Ribose 5-phosphate ⇌ D-Ribulose 5-phosphate  (cytosol)
   Genes: BCAAOG_01207 or BCAAOG_01921
   MetaNetX MNXR104084

12. Ribulose 5-phosphate 3-epimerase (RPE), EC 5.1.3.1
   D-Ribulose 5-phosphate ⇌ D-Xylulose 5-phosphate  (cytosol)
   Genes: BCAAOG_01752
   Rhea 13677, 13678; KEGG R01529; MetaNetX MNXR104083

Genes: BCAAOG_03323, BCAAOG_03325, BCAAOG_02918, BCAAOG_03327, BCAAOG_01961, BCAAOG_03054, BCAAOG_03326, BCAAOG_01752, BCAAOG_01207, BCAAOG_01921, BCAAOG_03274, BCAAOG_02914